One subsystem of Streptococcus_41 (cgj-tang/MAMBO_MCMC_run), a genome-scale metabolic model of an organism or community that the file does not name: 3 reactions and 2 genes.
The model file names no subsystems; reactions are grouped by the subsystem or pathway that their identifiers have in BiGG, VMH, KEGG or MetaCyc, so a group may be only a fragment of its pathway.

reaction | equation | compartment | EC | gene rule | PMID
ATP:4-amino-5-hydroxymethyl-2-methylpyrimidine 5-phosphotransferase | ATP + Toxopyrimidine <-> ADP + 4-Amino-5-phosphomethyl-2-methylpyrimidine | cytosol_0 | 2.7.1.49 | kb|g.882.peg.237 | -
ATP:4-amino-2-methyl-5-phosphomethylpyrimidine phosphotransferase | ATP + 4-Amino-5-phosphomethyl-2-methylpyrimidine <-> ADP + 4-Amino-2-methyl-5-diphosphomethylpyrimidine | cytosol_0 | 2.7.4.7 | kb|g.882.peg.237 | -
ATP:thiamin pyrophosphotransferase | ATP + Thiamin <-> AMP + TPP | cytosol_0 | 2.7.6.2 | kb|g.882.peg.192 | -

Subsystem: Thiamine metabolism